One subsystem of EMBL GEMs Shigella flexneri 2a str 301, a genome-scale metabolic model of Shigella flexneri 2a str 301: 3 reactions and 3 genes.
The model file names no subsystems; reactions are grouped by the subsystem or pathway that their identifiers have in BiGG, VMH, KEGG or MetaCyc, so a group may be only a fragment of its pathway.

- Crotonoyl-CoA + H+ + NADH -> Butanoyl-CoA + NAD+ in the cytosol. Acyl-CoA dehydrogenase (butanoyl-CoA) (EC 1.3.99.2), encoded by NP_705995.1.
- H+ + Trans-Hex-2-enoyl-CoA + NADH -> Hexanoyl-CoA (n-C6:0CoA) + NAD+ in the cytosol. Acyl-CoA dehydrogenase (hexanoyl-CoA) (EC 1.3.1.44), encoded by NP_705995.1 or NP_706224.4.
- ATP + CoA + Tetradecanoate (n-C14:0) -> AMP + Diphosphate + Tetradecanoyl-CoA (n-C14:0CoA) in the cytosol. Fatty acid  CoA ligase  tetradecanoate, encoded by NP_708792.2.

Genes: NP_705995.1, NP_706224.4, NP_708792.2

Subsystem: Fatty Acid Degradation